Dioxin degradation in Aggregatibacter actinomycetemcomitans serotype C (strain D11S-1)
Subsystem of Path2Models BMID000000141906, a genome-scale metabolic model of Aggregatibacter actinomycetemcomitans serotype C (strain D11S-1). It holds 1 reaction and 2 genes.
The model assigns no subsystems; reactions are grouped by the KEGG pathway of their KEGG reaction, so a group may be only a fragment of its pathway. Arrows are two-way because the pipeline did not curate directions.

reaction | equation | compartment | EC | gene rule | PMID
acetaldehyde:NAD+ oxidoreductase (CoA-acetylating) | H(+) + NADH(2-) + acetyl-CoA(4-) <-> CoA + acetaldehyde + NAD(+) | intracellular | 1.2.1.10 | D11S_1811 or MetaCyc_GJBF_1808_MONOMER | -